Sucrose utilization in an organism or community that the file does not name
Subsystem of Flavobacterium johnsonia johnsoniae UW101 SEED model (ModelSEED/ProjectNotebooks), a genome-scale metabolic model of an organism or community that the file does not name. It holds 3 reactions and 2 genes.

- H2O + Melitose ⇌ D-Fructose + Melibiose in the cytosol. Raffinose fructohydrolase (EC 3.2.1.26), encoded by peg.3938.
- H2O + 6-Phosphosucrose ⇌ D-glucose-6-phosphate + D-Fructose in the cytosol. Sucrose 6-phosphate fructohydrolase (EC 3.2.1.26), encoded by peg.3938.
- ATP + D-Fructose ⇌ ADP + D-fructose-6-phosphate in the cytosol. ATP:D-fructose 6-phosphotransferase (EC 2.7.1.1), encoded by peg.4013.

Genes: peg.3938, peg.4013